reductive glycine pathway of autotrophic CO2 fixation in an organism or community that the file does not name
Subsystem of SRR22360836_bin.1 (ParkinsonLab/Chicken_microbiome), a genome-scale metabolic model of an organism or community that the file does not name. It holds 4 reactions and 4 genes.

1. ATP:acetate phosphotransferase, EC 2.7.2.1
   ATP + Acetate ⇌ Acetylphosphate + ADP  (cytosol)
   Genes: k141_21066_18219_17050 or k141_54615_9213_8020
   KEGG R00315; MetaNetX MNXR95269

2. Formate:tetrahydrofolate ligase (ADP-forming), EC 6.3.4.3
   ATP + Formate + Tetrahydrofolate → Phosphate + ADP + 10-Formyltetrahydrofolate  (cytosol)
   Genes: k141_81482_14100_12523
   KEGG R00943; MetaNetX MNXR99672

3. 5,10-Methenyltetrahydrofolate 5-hydrolase(decyclizing), EC 3.5.4.9
   H2O + 5-10-Methenyltetrahydrofolate ⇌ H+ + 10-Formyltetrahydrofolate  (cytosol)
   Genes: k141_33300_4592_3771
   KEGG R01655; MetaNetX MNXR101748

4. 5,10-methylenetetrahydrofolate:NADP+ oxidoreductase, EC 1.5.1.5
   NADP + 5-10-Methylenetetrahydrofolate ⇌ NADPH + 5-10-Methenyltetrahydrofolate  (cytosol)
   Genes: k141_33300_4592_3771
   KEGG R01220; MetaNetX MNXR101749

Genes: k141_21066_18219_17050, k141_54615_9213_8020, k141_81482_14100_12523, k141_33300_4592_3771